GCA_023347275.1 (dienerlab/2026_strain_course): L-glutamate degradation V (via hydroxyglutarate)
Organism: an organism or community that the file does not name
46 reactions and 11 genes.

- H2O + L-Glutamate + NAD ⇌ H+ + 2-Oxoglutarate + NH3 + NADH in the cytosol. L-Glutamate:NAD+ oxidoreductase (deaminating) (EC 1.4.1.3), encoded by CP094468_1_1084.
- CoA + 3-Oxoadipyl-CoA → Acetyl-CoA + Succinyl-CoA in the cytosol. Succinyl-CoA:acetyl-CoA C-acyltransferase (EC 2.3.1.16, 2.3.1.9), encoded by CP094468_1_797.
- 2 Acetyl-CoA ⇌ CoA + Acetoacetyl-CoA in the cytosol. Acetyl-CoA:acetyl-CoA C-acetyltransferase (EC 2.3.1.16, 2.3.1.9), encoded by CP094468_1_797.
- NAD + (S)-3-Hydroxybutyryl-CoA ⇌ H+ + NADH + Acetoacetyl-CoA in the cytosol. (S)-3-Hydroxybutanoyl-CoA:NAD+ oxidoreductase (EC 1.1.1.35), encoded by CP094468_1_799.
- Acetyl-CoA + Propionyl-CoA ⇌ CoA + 2-Methylacetoacetyl-CoA in the cytosol. acetyl-CoA:propanoyl-CoA 2-C-acetyltransferase (EC 2.3.1.16, 2.3.1.9), encoded by CP094468_1_797.
- Acetyl-CoA + Butyryl-CoA ⇌ CoA + 3-Oxohexanoyl-CoA in the cytosol. butanoyl-CoA:acetyl-CoA C-butanoyltransferase (EC 2.3.1.16, 2.3.1.9), encoded by CP094468_1_797.
- NAD + (S)-Hydroxyhexanoyl-CoA ⇌ H+ + NADH + 3-Oxohexanoyl-CoA in the cytosol. (S)-Hydroxyhexanoyl-CoA:NAD+ oxidoreductase (EC 1.1.1.35), encoded by CP094468_1_799.
- Acetate + Butyryl-CoA ⇌ Acetyl-CoA + Butyrate in the cytosol. Butanoyl-CoA:acetate CoA-transferase (EC 2.8.3.8), encoded by CP094468_1_795.
- Acetyl-CoA + Octanoyl-CoA ⇌ CoA + 3-Oxodecanoyl-CoA in the cytosol. Octanoyl-CoA:acetyl-CoA C-acyltransferase (EC 2.3.1.16, 2.3.1.9), encoded by CP094468_1_797.
- NAD + (S)-Hydroxydecanoyl-CoA ⇌ H+ + NADH + 3-Oxodecanoyl-CoA in the cytosol. (S)-Hydroxydecanoyl-CoA:NAD+ oxidoreductase (EC 1.1.1.35), encoded by CP094468_1_799.
- Acetyl-CoA + Myristoyl-CoA ⇌ CoA + 3-Oxopalmitoyl-CoA in the cytosol. myristoyl-CoA:acetylCoA C-myristoyltransferase (EC 2.3.1.16, 2.3.1.9), encoded by CP094468_1_797.
- NAD + (S)-3-Hydroxyhexadecanoyl-CoA ⇌ H+ + NADH + 3-Oxopalmitoyl-CoA in the cytosol. (S)-3-Hydroxyhexadecanoyl-CoA:NAD+ oxidoreductase (EC 1.1.1.35), encoded by CP094468_1_799.
- Acetyl-CoA + Decanoyl-CoA ⇌ CoA + 3-Oxododecanoyl-CoA in the cytosol. Decanoyl-CoA:acetyl-CoA C-acyltransferase (EC 2.3.1.16, 2.3.1.9), encoded by CP094468_1_797.
- NAD + (S)-3-Hydroxydodecanoyl-CoA ⇌ H+ + NADH + 3-Oxododecanoyl-CoA in the cytosol. (S)-3-Hydroxydodecanoyl-CoA:NAD+ oxidoreductase (EC 1.1.1.35), encoded by CP094468_1_799.
- Acetyl-CoA + Hexanoyl-CoA ⇌ CoA + 3-Oxooctanoyl-CoA in the cytosol. Hexanoyl-CoA:acetyl-CoA C-acyltransferase (EC 2.3.1.16, 2.3.1.9), encoded by CP094468_1_797.
- NAD + (S)-Hydroxyoctanoyl-CoA ⇌ H+ + NADH + 3-Oxooctanoyl-CoA in the cytosol. (S)-Hydroxyoctanoyl-CoA:NAD+ oxidoreductase (EC 1.1.1.35), encoded by CP094468_1_799.
- CoA + Benzoyl acetyl-CoA ⇌ H+ + Acetyl-CoA + Benzoyl-CoA in the cytosol. rxn03796 (EC 2.3.1.16, 2.3.1.9), encoded by CP094468_1_797.
- Acetyl-CoA + Acyl-CoA ⇌ CoA + 3-Oxoacyl-CoA in the cytosol. Acyl-CoA:acetyl-CoA C-acyltransferase (EC 2.3.1.16, 2.3.1.9), encoded by CP094468_1_797.
- NAD + (S)-3-Hydroxyacyl-CoA ⇌ H+ + NADH + 3-Oxoacyl-CoA in the cytosol. (3S)-3-Hydroxyacyl-CoA:NAD+ oxidoreductase (EC 1.1.1.35), encoded by CP094468_1_799.
- Acetyl-CoA + Lauroyl-CoA ⇌ CoA + 3-Oxotetradecanoyl-CoA in the cytosol. Lauroyl-CoA:acetyl-CoA C-acyltransferase (EC 2.3.1.16, 2.3.1.9), encoded by CP094468_1_797.
- H+ + NADH + 3-Oxotetradecanoyl-CoA → NAD + (S)-3-Hydroxytetradecanoyl-CoA in the cytosol. (S)-3-Hydroxytetradecanoyl-CoA:NAD+ oxidoreductase (EC 1.1.1.35), encoded by CP094468_1_799.
- Acetyl-CoA + OPC6-CoA ⇌ CoA + 3-Oxo-OPC8-CoA in the cytosol. rxn07681 (EC 2.3.1.16, 2.3.1.9), encoded by CP094468_1_797.
- NAD + 3-Hydroxy-OPC8-CoA ⇌ H+ + NADH + 3-Oxo-OPC8-CoA in the cytosol. rxn07680 (EC 1.1.1.35), encoded by CP094468_1_799.
- Acetyl-CoA + OPC4-CoA ⇌ CoA + 3-Oxo-OPC6-CoA in the cytosol. rxn07685 (EC 2.3.1.16, 2.3.1.9), encoded by CP094468_1_797.
- NAD + 3-Hydroxy-OPC6-CoA ⇌ H+ + NADH + 3-Oxo-OPC6-CoA in the cytosol. rxn07684 (EC 1.1.1.35), encoded by CP094468_1_799.
- Acetyl-CoA + (+)-7-Isojasmonic acid CoA ⇌ CoA + 3-Oxo-OPC4-CoA in the cytosol. rxn07689 (EC 2.3.1.16, 2.3.1.9), encoded by CP094468_1_797.
- NAD + 3-Hydroxy-OPC4-CoA ⇌ H+ + NADH + 3-Oxo-OPC4-CoA in the cytosol. rxn07688 (EC 1.1.1.35), encoded by CP094468_1_799.
- Acetyl-CoA + (4Z,7Z,10Z,13Z,16Z,19Z)-Docosahexaenoyl-CoA ⇌ CoA + (6Z,9Z,12Z,15Z,18Z,21Z)-3-Oxotetracosahexa-6,9,12,15,18,21-enoyl-CoA in the cytosol. rxn07727 (EC 2.3.1.16, 2.3.1.9), encoded by CP094468_1_797.
- Acetyl-CoA + (4Z,7Z,10Z,13Z,16Z)-Docosapentaenoyl-CoA ⇌ CoA + (6Z,9Z,12Z,15Z,18Z)-3-Oxotetracosapenta-6,9,12,15,18-enoyl-CoA in the cytosol. rxn07743 (EC 2.3.1.16, 2.3.1.9), encoded by CP094468_1_797.
- CoA + 7-Methyl-3-oxo-6-octenoyl-CoA ⇌ Acetyl-CoA + 5-Methylhex-4-enoyl-CoA in the cytosol. 7-methyl-3-oxo-6-octenoyl-CoA:acetyl-CoA C-acyltransferase (EC 2.3.1.16, 2.3.1.9), encoded by CP094468_1_797.
- CoA + 5-Methyl-3-oxo-4-hexenoyl-CoA ⇌ H+ + Acetyl-CoA + Dimethylacryloyl-CoA in the cytosol. 3-methylcrotonyl-CoA:acetyl-CoA C-acyltransferase (EC 2.3.1.16, 2.3.1.9), encoded by CP094468_1_797.
- (S)-3-Hydroxybutyryl-CoA ⇌ H2O + Crotonyl-CoA in the cytosol. (S)-3-Hydroxybutanoyl-CoA hydro-lyase (EC 4.2.1.150), encoded by CP094468_1_798.
- (R)-3-Hydroxybutanoyl-CoA ⇌ H2O + Crotonyl-CoA in the cytosol. (3R)-3-Hydroxybutanoyl-CoA hydro-lyase (EC 4.2.1.150), encoded by CP094468_1_798.
- H2O + H+ + Crotonyl-CoA ⇌ 3-Hydroxybutanoyl-CoA in the cytosol. rxn03874 (EC 4.2.1.150), encoded by CP094468_1_798.
- 2 NADH + Crotonyl-CoA + 2 Oxidizedferredoxin → 2 NAD + Butyryl-CoA + 2 Reducedferredoxin in the cytosol. Butyryl-CoA dehydrogenase (Etf complex) (EC 1.3.1.109), encoded by CP094468_1_801 or CP094468_1_802.
- Glutaconyl-1-CoA → CO2 + Crotonyl-CoA in the cytosol. Glutaconyl-1-CoA carboxy-lyase (EC 1.3.8.6), encoded by CP094468_1_1412 or CP094468_1_1462 or CP094468_1_1902 or CP094468_1_800.
- NAD + 3alpha,7alpha,24-Trihydroxy-5beta-cholestanoyl-CoA ⇌ H+ + NADH + 3alpha,7alpha-Dihydroxy-5beta-24-oxocholestanoyl-CoA in the cytosol. 3alpha,7alpha,24-trihydroxy-5beta-cholestanoyl-CoA:NAD+ oxidoreductase (EC 1.1.1.35), encoded by CP094468_1_799.
- CoA + 3alpha,7alpha-Dihydroxy-5beta-24-oxocholestanoyl-CoA → Propionyl-CoA + Chenodeoxyglycocholoyl-CoA in the cytosol. acetyl-CoA C-acyltransferase, putative / 3-ketoacyl-CoA thiolase, putative (EC 2.3.1.16, 2.3.1.9), encoded by CP094468_1_797.
- NAD + 3alpha,7alpha,12alpha,24-Tetrahydroxy-5beta-cholestanoyl-CoA ⇌ H+ + NADH + 3alpha,7alpha,12alpha-Trihydroxy-5beta-24-oxocholestanoyl-CoA in the cytosol. 3alpha,7alpha,12alpha,24-tetrahydroxy-5beta-cholestanoyl-CoA:NAD+ oxidoreductase (EC 1.1.1.35), encoded by CP094468_1_799.
- NAD + (24R,25R)-3alpha,7alpha,12alpha,24-Tetrahydroxy-5beta-cholestan-26- oyl-CoA ⇌ H+ + NADH + 3alpha,7alpha,12alpha-Trihydroxy-5beta-24-oxocholestanoyl-CoA in the cytosol. 3alpha,7alpha,12alpha,24-tetrahydroxy-5beta-cholestanoyl-CoA:NAD+ oxidoreductase (EC 1.1.1.35), encoded by CP094468_1_799.
- NAD + (Hydroxymethylphenyl)succinyl-CoA ⇌ H+ + NADH + Benzoylsuccinyl-CoA in the cytosol. (3S)-3-Hydroxyacyl-CoA:NAD+ oxidoreductase (EC 1.1.1.35), encoded by CP094468_1_799.
- H+ + NADH + 3-Oxoadipyl-CoA → NAD + (3S)-3-Hydroxyadipyl-CoA in the cytosol. (S)-3-hydroxyacyl-CoA:NAD+ oxidoreductase (EC 1.1.1.35), encoded by CP094468_1_799.
- NAD + 3-Hydroxy-5-methylhex-4-enoyl-CoA ⇌ H+ + NADH + 5-Methyl-3-oxo-4-hexenoyl-CoA in the cytosol. 3-hydroxy-5-methylhex-4-enoyl-CoA:NAD+ oxidoreductase (EC 1.1.1.35), encoded by CP094468_1_799.
- NAD + (S)-3-Hydroxyoctadecanoyl-CoA → H+ + NADH + 3-Oxostearoyl-CoA in the cytosol. 3-hydroxyacyl-CoA dehydrogenase (3-oxooctadecanoyl-CoA) (EC 1.1.1.35), encoded by CP094468_1_799.
- CoA + 3-Oxostearoyl-CoA → H+ + Acetyl-CoA + Palmitoyl-CoA in the cytosol. 3-ketoacyl-CoA thiolase (EC 2.3.1.16, 2.3.1.9), encoded by CP094468_1_797.
- NAD + (2R)-3-hydroxy-2-methylpropanoate ⇌ H+ + NADH + (2S)-2-methyl-3-oxopropanoate in the cytosol. 3-Hydroxy-2-methylpropanoate:NAD+ oxidoreductase (EC 1.1.1.35), encoded by CP094468_1_799.